Organism: Rattus norvegicus
Category: Metabolic
Propagated by homology from PW017281

## Description
A triglyceride (TG, triacylglycerol, TAG, or triacylglyceride) is an ester derived from glycerol and three fatty acids. Triglycerides are the main constituents of body fat in humans and other animals, as well as vegetable fat. They are also present in the blood to enable the bidirectional transference of adipose fat and blood glucose from the liver, and are a major component of human skin oils (Wikipedia). De novo biosynthesis of triglycerides is also known as the phosphatidic acid pathway, and it is mainly associated with the liver and adipose tissue. All membrane-localized enzymes are coloured dark green in the image. First, dihydroxyacetone phosphate (or glycerone phosphate) from glycolysis is used by the cytosolic enzyme glycerol-3-phosphate dehydrogenase [NAD(+)] to synthesize sn-glycerol 3-phosphate. Second, the mitochondrial outer membrane enzyme glycerol-3-phosphate acyltransferase esterifies an acyl-group to the sn-1 position of sn-glycerol 3-phosphate to form 1-acyl-sn-glycerol 3-phosphate (lysophosphatidic acid or LPA). The next three steps are localized to the endoplasmic reticulum membrane. The enzyme 1-acyl-sn-glycerol-3-phosphate acyltransferase converts LPA into phosphatidic acid (1,2-diacyl-sn-glycerol 3-phosphate) by esterifying an acyl-group to the sn-2 position of the glycerol backbone. Next, magnesium-dependent phosphatidate phosphatase catalyzes the conversion of phosphatidic acid into diacylglycerol. Last, the enzyme diacylglycerol O-acyltransferase synthesizes triacylglycerol from diacylglycerol and a fatty acyl-CoA.

## Reactions and transport
1. NADH + Dihydroxyacetone phosphate + Hydrogen Ion => NAD + Glycerol 3-phosphate; enzyme: Glycerol-3-phosphate dehydrogenase [NAD(+)], cytoplasmic (Gpd1l)
2. Tetradecanoyl-CoA + Glycerol 3-phosphate => Coenzyme A + LPA(14:0/0:0); enzyme: Glycerol-3-phosphate acyltransferase 2, mitochondrial (Gpat2)
3. Transport: LPA(14:0/0:0) [Mitochondrial Outer Membrane] => LPA(14:0/0:0) [Endoplasmic Reticulum Membrane]
4. LPA(14:0/0:0) + Myristoleoyl-CoA => Coenzyme A + PA(14:0/14:1(9Z)); enzyme: 1-acylglycerol-3-phosphate O-acyltransferase 1
5. PA(14:0/14:1(9Z)) + Water => DG(14:0/14:1(9Z)/0:0) + Phosphate; enzyme: Lipin 2
6. DG(14:0/14:1(9Z)/0:0) + Eicosatetraenoyl-CoA => Coenzyme A + TG(14:0/14:1(9Z)/20:4(8Z,11Z,14Z,17Z)); enzyme: Diacylglycerol O-acyltransferase (Dgat1)

## Linked pathways
Glycolysis via Dihydroxyacetone phosphate

## Proteins
Glycerol-3-phosphate dehydrogenase [NAD(+)] (Gpd1l, D3ZAP9); Glycerol-3-phosphate acyltransferase 2, mitochondrial (Gpat2, D3ZI76); 1-acylglycerol-3-phosphate O-acyltransferase 1; Lipin 2; Diacylglycerol O-acyltransferase 1 (Dgat1, Q9ERM3)

## Metabolites
Coenzyme A; DG(14:0/14:1(9Z)/0:0); Dihydroxyacetone phosphate; Eicosatetraenoyl-CoA; Glycerol 3-phosphate; Hydrogen Ion; LPA(14:0/0:0); Myristoleoyl-CoA; NAD; NADH; PA(14:0/14:1(9Z)); Phosphate; TG(14:0/14:1(9Z)/20:4(8Z,11Z,14Z,17Z)); Tetradecanoyl-CoA; Water

Pathway: De Novo Triacylglycerol Biosynthesis TG(14:0/14:1(9Z)/20:4(8Z,11Z,14Z,17Z)) (SMP0087961, PW088980)